GCF_020709465.1 (pascalaldo/bigg_models_data): NAD Metabolism
Organism: an organism or community that the file does not name
4 reactions and 6 genes.
The model file names no subsystems; reactions are grouped by the subsystem or pathway that their identifiers have in BiGG, VMH, KEGG or MetaCyc, so a group may be only a fragment of its pathway.

- Deamino-NAD+ + H2O → AMP + 2 H+ + Nicotinate D-ribonucleotide in the cytosol. Deamino-NAD+ nucleotidohydrolase (EC 3.6.1.22, 3.6.1.9), encoded by CLOINNGCF_020709465_19100.
- ATP + Deamino-NAD+ + L-Glutamine + H2O → AMP + L-Glutamate + H+ + NAD+ + Diphosphate in the cytosol. Nicotinate-mononucleotide adenylyltransferase (EC 6.3.5.1), encoded by CLOINNGCF_020709465_13140 or CLOINNGCF_020709465_20095.
- Phosphate + N Ribosylnicotinamide ⇌ H+ + Nicotinamide + Alpha-D-Ribose 1-phosphate in the cytosol. Purine nucleoside phosphorylase (EC 2.4.2.1), encoded by CLOINNGCF_020709465_03400 or CLOINNGCF_020709465_10685 or CLOINNGCF_020709465_10930.
- H+ + Nicotinate + Alpha-D-Ribose 1-phosphate → Nicotinate D-ribonucleoside + Phosphate in the cytosol. Nucleotide phosphatase (EC 2.4.2.1), encoded by CLOINNGCF_020709465_10930.